(4Z,7Z,10Z,13Z,16Z)-docosapentaenoate biosynthesis (6-desaturase) in an organism or community that the file does not name
Subsystem of filtered-Reactions.tbl (DriesClose/Validation-PaRMMoSaHN), a genome-scale metabolic model of an organism or community that the file does not name. It holds 24 reactions and 3 genes.

1. Succinyl-CoA:acetyl-CoA C-acyltransferase (rxn00598_c0), EC 2.3.1.9, 2.3.1.16
   CoA + 3-Oxoadipyl-CoA => Acetyl-CoA + Succinyl-CoA  (cytosol)
   Genes: EGBHEG_13825 or EGBHEG_24725

2. acetyl-CoA:propanoyl-CoA 2-C-acetyltransferase (rxn00676_c0), EC 2.3.1.9, 2.3.1.16
   Acetyl-CoA + Propionyl-CoA <=> CoA + 2-Methylacetoacetyl-CoA  (cytosol)
   Genes: EGBHEG_13825 or EGBHEG_24725

3. butanoyl-CoA:acetyl-CoA C-butanoyltransferase (rxn00874_c0), EC 2.3.1.9, 2.3.1.16
   Acetyl-CoA + Butyryl-CoA <=> CoA + 3-Oxohexanoyl-CoA  (cytosol)
   Genes: EGBHEG_13825 or EGBHEG_24725

4. Octanoyl-CoA:acetyl-CoA C-acyltransferase (rxn02680_c0), EC 2.3.1.9, 2.3.1.16
   Acetyl-CoA + Octanoyl-CoA <=> CoA + 3-Oxodecanoyl-CoA  (cytosol)
   Genes: EGBHEG_13825 or EGBHEG_24725

5. myristoyl-CoA:acetylCoA C-myristoyltransferase (rxn02804_c0), EC 2.3.1.9, 2.3.1.16
   Acetyl-CoA + Myristoyl-CoA <=> CoA + 3-Oxopalmitoyl-CoA  (cytosol)
   Genes: EGBHEG_13825 or EGBHEG_24725

6. Decanoyl-CoA:acetyl-CoA C-acyltransferase (rxn03243_c0), EC 2.3.1.9, 2.3.1.16
   Acetyl-CoA + Decanoyl-CoA <=> CoA + 3-Oxododecanoyl-CoA  (cytosol)
   Genes: EGBHEG_13825 or EGBHEG_24725

7. Hexanoyl-CoA:acetyl-CoA C-acyltransferase (rxn03248_c0), EC 2.3.1.9, 2.3.1.16
   Acetyl-CoA + Hexanoyl-CoA <=> CoA + 3-Oxooctanoyl-CoA  (cytosol)
   Genes: EGBHEG_13825 or EGBHEG_24725

8. rxn03796 (rxn03796_c0), EC 2.3.1.9, 2.3.1.16
   CoA + Benzoyl acetyl-CoA <=> H+ + Acetyl-CoA + Benzoyl-CoA  (cytosol)
   Genes: EGBHEG_13825 or EGBHEG_24725

9. Acyl-CoA:acetyl-CoA C-acyltransferase (rxn05831_c0), EC 2.3.1.9, 2.3.1.16
   Acetyl-CoA + Acyl-CoA <=> CoA + 3-Oxoacyl-CoA  (cytosol)
   Genes: EGBHEG_13825 or EGBHEG_24725

10. Lauroyl-CoA:acetyl-CoA C-acyltransferase (rxn06510_c0), EC 2.3.1.9, 2.3.1.16
   Acetyl-CoA + Lauroyl-CoA <=> CoA + 3-Oxotetradecanoyl-CoA  (cytosol)
   Genes: EGBHEG_13825 or EGBHEG_24725

11. rxn07681 (rxn07681_c0), EC 2.3.1.9, 2.3.1.16
   Acetyl-CoA + OPC6-CoA <=> CoA + 3-Oxo-OPC8-CoA  (cytosol)
   Genes: EGBHEG_13825 or EGBHEG_24725

12. rxn07685 (rxn07685_c0), EC 2.3.1.9, 2.3.1.16
   Acetyl-CoA + OPC4-CoA <=> CoA + 3-Oxo-OPC6-CoA  (cytosol)
   Genes: EGBHEG_13825 or EGBHEG_24725

13. rxn07689 (rxn07689_c0), EC 2.3.1.9, 2.3.1.16
   Acetyl-CoA + (+)-7-Isojasmonic acid CoA <=> CoA + 3-Oxo-OPC4-CoA  (cytosol)
   Genes: EGBHEG_13825 or EGBHEG_24725

14. rxn07727 (rxn07727_c0), EC 2.3.1.9, 2.3.1.16
   Acetyl-CoA + (4Z,7Z,10Z,13Z,16Z,19Z)-Docosahexaenoyl-CoA <=> CoA + (6Z,9Z,12Z,15Z,18Z,21Z)-3-Oxotetracosahexa-6,9,12,15,18,21-enoyl-CoA  (cytosol)
   Genes: EGBHEG_13825 or EGBHEG_24725

15. rxn07743 (rxn07743_c0), EC 2.3.1.9, 2.3.1.16
   Acetyl-CoA + (4Z,7Z,10Z,13Z,16Z)-Docosapentaenoyl-CoA <=> CoA + (6Z,9Z,12Z,15Z,18Z)-3-Oxotetracosapenta-6,9,12,15,18-enoyl-CoA  (cytosol)
   Genes: EGBHEG_13825 or EGBHEG_24725

16. 7-methyl-3-oxo-6-octenoyl-CoA:acetyl-CoA C-acyltransferase (rxn07880_c0), EC 2.3.1.9, 2.3.1.16
   CoA + 7-Methyl-3-oxo-6-octenoyl-CoA <=> Acetyl-CoA + 5-Methylhex-4-enoyl-CoA  (cytosol)
   Genes: EGBHEG_13825 or EGBHEG_24725

17. 3-methylcrotonyl-CoA:acetyl-CoA C-acyltransferase (rxn07884_c0), EC 2.3.1.9, 2.3.1.16
   CoA + 5-Methyl-3-oxo-4-hexenoyl-CoA <=> H+ + Acetyl-CoA + Dimethylacryloyl-CoA  (cytosol)
   Genes: EGBHEG_13825 or EGBHEG_24725

18. acetyl-CoA C-acyltransferase, putative / 3-ketoacyl-CoA thiolase, putative (rxn03288_c0), EC 2.3.1.9, 2.3.1.16
   CoA + 3alpha,7alpha-Dihydroxy-5beta-24-oxocholestanoyl-CoA => Propionyl-CoA + Chenodeoxyglycocholoyl-CoA  (cytosol)
   Genes: EGBHEG_13825 or EGBHEG_24725

19. 3-ketoacyl-CoA thiolase (rxn08767_c0), EC 2.3.1.9, 2.3.1.16
   CoA + 3-Oxostearoyl-CoA => H+ + Acetyl-CoA + Palmitoyl-CoA  (cytosol)
   Genes: EGBHEG_13825 or EGBHEG_24725

20. acyl-CoA oxidase (hexadecanoyl-CoA), peroxisomal (rxn09476_c0), EC 1.3.3.6
   O2 + Palmitoyl-CoA => H2O2 + (2E)-Hexadecenoyl-CoA  (cytosol)
   Genes: EGBHEG_25185

21. acyl-CoA oxidase (octadecanoyl-CoA), peroxisomal (rxn09475_c0), EC 1.3.3.6
   H+ + O2 + strcoa => H2O2 + (2E)-Octadecenoyl-CoA  (cytosol)
   Genes: EGBHEG_25185

22. acyl-CoA oxidase (rxn09477_c0), EC 1.3.3.6
   O2 + Myristoyl-CoA => H2O2 + (2E)-Tetradecenoyl-CoA  (cytosol)
   Genes: EGBHEG_25185

23. acyl-CoA oxidase (dodecanoyl-CoA), peroxisomal (rxn09478_c0), EC 1.3.3.6
   O2 + Lauroyl-CoA => H2O2 + (2E)-Dodecenoyl-CoA  (cytosol)
   Genes: EGBHEG_25185

24. acyl-CoA oxidase (decanoyl-CoA), peroxisomal (rxn09479_c0), EC 1.3.3.6
   O2 + Decanoyl-CoA => H2O2 + (2E)-Decenoyl-CoA  (cytosol)
   Genes: EGBHEG_25185

Genes: EGBHEG_13825, EGBHEG_24725, EGBHEG_25185